Nucleotide Metabolism in an organism or community that the file does not name
Subsystem of SRR9205843.asm1 (Gibbons-Lab/2021_microbiome_course_data), a genome-scale metabolic model of an organism or community that the file does not name. It holds 47 reactions and 20 genes.
The model file names no subsystems; reactions are grouped by the subsystem or pathway that their identifiers have in BiGG, VMH, KEGG or MetaCyc, so a group may be only a fragment of its pathway.

reaction | equation | compartment | EC | gene rule | PMID
Adenylate kinase (Inorganic triphosphate) | AMP + Inorganic triphosphate ⇌ ADP + Diphosphate | cytosol | 2.7.4.3 | k141_174_58 | -
Adenylate kinase (Inorganic triphosphate) | AMP + Inorganic triphosphate ⇌ ADP + Diphosphate | cytosol | - | k141_174_58 | -
NCAIR synthetase and NCAIR mutase | 5-amino-1-(5-phospho-D-ribosyl)imidazole + ATP + Bicarbonate → 5-amino-1-(5-phospho-D-ribosyl)imidazole-4-carboxylate + ADP + H+ + Phosphate | cytosol | - | k141_182_79 | -
Aspartate carbamoyltransferase | L-Aspartate + Carbamoyl phosphate → N-Carbamoyl-L-aspartate + H+ + Phosphate | cytosol | - | k141_160_349 | -
ATP pyridoxal 5'-phosphotransferase | ATP + Pyridoxamine → ADP + Pyridoxamine 5'-phosphate + H+ | cytosol | - | k141_114_149 | -
DTTP cytidine 5'-phosphotransferase | Cytidine + DTTP ⇌ CMP + DTDP + H+ | cytosol | - | k141_119_10 | -
CMP deaminase | CMP + H2O + H+ → Ammonium + UMP | cytosol | 3.5.4.12 | k141_55_38 or k141_58_94 | -
CTP synthase  NH3 | ATP + Ammonium + UTP → ADP + CTP + 2 H+ + Phosphate | cytosol | 6.3.4.2 | k141_160_184 | -
Cytidine kinase (ATP) | ATP + Cytidine → ADP + CMP + H+ | cytosol | - | k141_119_10 | -
Cytidine kinase (GTP) | Cytidine + GTP → CMP + GDP + H+ | cytosol | - | k141_119_10 | -
Cytidylate kinase (dCMP,dGTP) | Cytidine + DGTP ⇌ CMP + DGDP + H+ | cytosol | - | k141_119_10 | -
DATP cytidine 5'-phosphotransferase | Cytidine + DATP → CMP + DADP + H+ | cytosol | - | k141_119_10 | -
DATP uridine 5'-phosphotransferase | DATP + Uridine → DADP + UMP + H+ | cytosol | - | k141_119_10 | -
DCTP cytidine 5'-phosphotransferase | Cytidine + DCTP → CMP + DCDP + H+ | cytosol | - | k141_119_10 | -
DGTP uridine 5'-phosphotransferase | DGTP + Uridine → DGDP + UMP + H+ | cytosol | - | k141_119_10 | -
Dihydoorotic acid dehydrogenase NAD | (S)-Dihydroorotate + Nicotinamide adenine dinucleotide → H+ + Nicotinamide adenine dinucleotide - reduced + Orotate | cytosol | - | k141_215_88 or (k141_114_7 and k141_114_8) | -
Deoxyribokinase | ATP + Deoxyribose → 2-Deoxy-D-ribose 5-phosphate + ADP + H+ | cytosol | - | k141_18_307 | -
DTTP uridine 5'-phosphotransferase | DTTP + Uridine → DTDP + UMP + H+ | cytosol | - | k141_119_10 | -
DUTP cytidine 5'-phosphotransferase | Cytidine + DUTP → CMP + DUDP + H+ | cytosol | - | k141_119_10 | -
DUTP diphosphatase | DUTP + H2O → DUMP + Diphosphate + H+ | cytosol | - | k141_177_118 | -
5'-nucleotidase (dUMP) | DUMP + H2O → Deoxyuridine + Phosphate | cytosol | - | k141_169_62 or k141_182_57 | -
Deoxyuridine kinase (ATP:Deoxyuridine) | ATP + Deoxyuridine → ADP + DUMP + H+ | cytosol | - | k141_169_62 | -
Deoxyuridine phosphorylase | Deoxyuridine + Phosphate ⇌ 2-Deoxy-D-ribose 1-phosphate + Uracil | cytosol | - | k141_49_8 | -
Purine-nucleoside phosphorylase (Deoxyadenosine) | Deoxyadenosine + Phosphate ⇌ 2-Deoxy-D-ribose 1-phosphate + Adenine | cytosol | - | k141_49_8 | -
Purine-nucleoside phosphorylase (Deoxyguanosine) | Deoxyguanosine + Phosphate ⇌ 2-Deoxy-D-ribose 1-phosphate + Guanine | cytosol | - | k141_49_8 | -
Purine-nucleoside phosphorylase (Deoxyinosine) | Deoxyinosine + Phosphate ⇌ 2-Deoxy-D-ribose 1-phosphate + Hypoxanthine | cytosol | - | k141_49_8 | -
Purine-nucleoside phosphorylase (Inosine) | Inosine + Phosphate ⇌ Hypoxanthine + Alpha-D-Ribose 1-phosphate | cytosol | - | k141_49_8 | -
Purine-nucleoside phosphorylase (Adenosine) | Adenosine + Phosphate ⇌ Adenine + Alpha-D-Ribose 1-phosphate | cytosol | - | k141_49_8 | -
Purine-nucleoside phosphorylase (Xanthosine) | Phosphate + Xanthosine ⇌ Alpha-D-Ribose 1-phosphate + Xanthine | cytosol | - | k141_49_8 | -
DUTP uridine 5'-phosphotransferase | DUTP + Uridine → DUDP + UMP + H+ | cytosol | - | k141_119_10 | -
Glutamyl-tRNA synthetase | ATP + L-Glutamate + TRNA (Glu) → AMP + L-Glutamyl-tRNA(Glu) + Diphosphate | cytosol | - | k141_68_10 | -
5-Methylcytosine aminohydrolase | 5-Methylcytosine + H2O + H+ → Ammonium + Thymine | cytosol | 3.5.4.1 | k141_169_105 | -
Nucleoside triphosphate pyrophosphorylase (ditp) | DITP(4-) + H2O → DIMP C10H12N4O7P + Diphosphate + H+ | cytosol | - | k141_171_39 | -
Nucleoside triphosphate pyrophosphorylase (xtp) | H2O + XTP → Diphosphate + Xanthosine 5'-phosphate + H+ | cytosol | - | k141_171_39 | -
Nucleoside triphosphate pyrophosphorylase (dgtp) | DGTP + H2O → DGMP + Diphosphate + H+ | cytosol | - | k141_171_39 | -
Nucleoside triphosphate pyrophosphorylase (gtp) | GTP + H2O → GMP + Diphosphate + H+ | cytosol | - | k141_171_39 | -
Nucleoside triphosphate pyrophosphorylase (utp) | H2O + UTP → Diphosphate + UMP + H+ | cytosol | - | k141_171_39 | -
Nucleoside triphosphate pyrophosphorylase (itp) | H2O + ITP → IMP + Diphosphate + H+ | cytosol | - | k141_171_39 | -
Purine-nucleoside phosphorylase (Guanosine) | Guanosine + Phosphate → Guanine + Alpha-D-Ribose 1-phosphate | cytosol | - | k141_49_8 | -
Thymidine kinase (ATP:thymidine) | ATP + Thymidine → ADP + DTMP + H+ | cytosol | - | k141_169_62 | -
UTP cytidine 5'-phosphotransferase | Cytidine + UTP → CMP + UDP + H+ | cytosol | - | k141_119_10 | -
DCTP uridine 5'-phosphotransferase | DCTP + Uridine → DCDP + UMP + H+ | cytosol | - | k141_119_10 | -
UTP uridine 5'-phosphotransferase | Uridine + UTP → UDP + UMP + H+ | cytosol | - | k141_119_10 | -
Uridine kinase (ATP:Uridine) | ATP + Uridine → ADP + UMP + H+ | cytosol | - | k141_119_10 | -
Uridine kinase (GTP:Uridine) | GTP + Uridine → GDP + UMP + H+ | cytosol | - | k141_119_10 | -
Uridine kinase (ITP:Uridine) | ITP + Uridine → IDP + UMP + H+ | cytosol | - | k141_119_10 | -
ITP cytidine 5'-phosphotransferase | Cytidine + ITP → CMP + IDP + H+ | cytosol | - | k141_100_126 | -